Gut microbiome atlas model msp_0458: Biosynthesis of unsaturated fatty acids
Organism: Catenibacterium mitsuokai (metagenomic species pangenome msp_0458)
6 reactions.
The model file names no subsystems; reactions are grouped by the subsystem or pathway that their identifiers have in BiGG, VMH, KEGG or MetaCyc, so a group may be only a fragment of its pathway.

1. rxn07573, EC 1.1.1.-
   NADPH + H+ + 3-Oxostearoyl-CoA -> NADP + 3-Hydroxystearoyl-CoA  (cytosol)

2. fatty-acid-CoA thioesterase (octadecanoate), EC 3.1.2.2
   H2O + strcoa -> CoA + H+ + ocdca  (cytosol)

3. Oleoyl-CoA hydrolase, EC 3.1.2.2
   H2O + Oleoyl-CoA -> CoA + H+ + Oleate  (cytosol)

4. Linoleoyl-CoA hydrolase, EC 3.1.2.2
   H2O + Linoleoyl-CoA -> CoA + H+ + Linoleate  (cytosol)

5. rxn11713, EC 3.1.2.2
   H2O + alpha-Linolenoyl-CoA -> CoA + H+ + Linolenate  (cytosol)

6. rxn11716, EC 3.1.2.2
   H2O + gamma-Linolenoyl-CoA -> CoA + H+ + Gamolenic acid  (cytosol)